Propanoate metabolism in Pseudomonas putida KT2440
Subsystem of iJN1463_naringenin_corrected (SBGlab/introduccion_a_FLYCOP), a genome-scale metabolic model of Pseudomonas putida KT2440. It holds 3 reactions and 3 genes.
The model file names no subsystems; reactions are grouped by the subsystem or pathway that their identifiers have in BiGG, VMH, KEGG or MetaCyc, so a group may be only a fragment of its pathway.

1. Acetyl-CoA synthase (propionate) (ACS2), EC 6.2.1.17
   ATP + Coenzyme A + Propionate (n-C3:0) → AMP + Propanoyl-CoA + Diphosphate  (cytosol)
   Genes: PP_2351

2. (S)-Methylmalonate semialdehyde:NAD+ oxidoreductase (CoA-propanoylating) (MMTSAO), EC 1.2.1.27
   Coenzyme A + (S)-Methylmalonate semialdehyde + Nicotinamide adenine dinucleotide → CO2 + Nicotinamide adenine dinucleotide - reduced + Propanoyl-CoA  (cytosol)
   Genes: PP_4667

3. Acetoacetyl-CoA:acetate CoA-transferase (AACOAT), EC 6.2.1.16
   Acetoacetate + ATP + Coenzyme A → Acetoacetyl-CoA + AMP + Diphosphate  (cytosol)
   Genes: PP_3071

Genes: PP_2351, PP_4667, PP_3071